bin20.mdl (vicru93/Community-scale-metabolic-modelling-in-AD): Valine, leucine and isoleucine degradation
Organism: an organism or community that the file does not name
6 reactions and 5 genes.
The model file names no subsystems; reactions are grouped by the subsystem or pathway that their identifiers have in BiGG, VMH, KEGG or MetaCyc, so a group may be only a fragment of its pathway.

1. Propanoyl-CoA:carbon-dioxide ligase (ADP-forming) (rxn01355_c0), EC 6.4.1.3
   ATP + Propionyl-CoA + H2CO3 -> ADP + Phosphate + H+ + D-methylmalonyl-CoA  (cytosol)
   Genes: bin20_SPAdes_re-assembly_contigs.fa_assembly.RAST.CDS.732

2. (S)-3-Hydroxyisobutyryl-CoA hydro-lyase (rxn02949_c0), EC 4.2.1.17
   H2O + Methacrylyl-CoA <-> (S)-3-Hydroxyisobutyryl-CoA  (cytosol)
   Genes: bin20_SPAdes_re-assembly_contigs.fa_assembly.RAST.CDS.1576_mRNA and bin20_SPAdes_re-assembly_contigs.fa_assembly.RAST.CDS.1576

3. (2S,3S)-3-Hydroxy-2-methylbutanoyl-CoA hydro-liase (rxn02934_c0), EC 4.2.1.17
   2-methyl-3-hydroxy-butyryl-CoA <-> H2O + Tiglyl-CoA  (cytosol)
   Genes: bin20_SPAdes_re-assembly_contigs.fa_assembly.RAST.CDS.1576_mRNA and bin20_SPAdes_re-assembly_contigs.fa_assembly.RAST.CDS.1576

4. 3-Methylbutanoyl-CoA:(acceptor) 2,3-oxidoreductase (rxn02866_c0), EC 1.3.99.10, 1.3.99.3, 1.3.8.4
   FADH2 + Dimethylacryloyl-CoA -> FAD + H+ + Isovaleryl-CoA  (cytosol)
   Genes: bin20_SPAdes_re-assembly_contigs.fa_assembly.RAST.CDS.2653 and bin20_SPAdes_re-assembly_contigs.fa_assembly.RAST.CDS.2653_mRNA

5. L-Valine:NAD+ oxidoreductase(deaminating) (rxn01045_c0), EC 1.4.1.-, 1.4.1.9, 1.4.1.23
   NADH + NH3 + H+ + 3-Methyl-2-oxobutanoate -> H2O + NAD + L-Valine  (cytosol)

6. L-leucine:NAD+ oxidoreductase(deaminating) (rxn00804_c0), EC 1.4.1.9
   NADH + NH3 + H+ + 4MOP -> H2O + NAD + L-Leucine  (cytosol)

Genes: bin20_SPAdes_re-assembly_contigs.fa_assembly.RAST.CDS.732, bin20_SPAdes_re-assembly_contigs.fa_assembly.RAST.CDS.1576_mRNA, bin20_SPAdes_re-assembly_contigs.fa_assembly.RAST.CDS.1576, bin20_SPAdes_re-assembly_contigs.fa_assembly.RAST.CDS.2653, bin20_SPAdes_re-assembly_contigs.fa_assembly.RAST.CDS.2653_mRNA